One subsystem of Empty model structure (CompBtBs/COBRAxy), a genome-scale metabolic model of an organism or community that the file does not name: 1 reaction.

Boundary reactions, extracellular, both ways: cystinex.

Subsystem: ['L-cysteate exchange']